AGORA2 Escherichia coli DEC3E: Transport, periplasmatic (part 1 of 6)
Organism: Escherichia coli DEC3E
1140 reactions.

- 1,5-Diaminopentane [extracellular space] ⇌ 1,5-Diaminopentane [periplasm]. 1,5-Diaminopentane diffusion extracellular to periplasm, no gene assigned.
- 1,5-Diaminopentane [cytosol] + H+ [periplasm] + L-lysine [periplasm] ⇌ 1,5-Diaminopentane [periplasm] + H+ [cytosol] + L-lysine [cytosol]. Lysine/Cadaverine antiporter, periplasmatic, no gene assigned.
- H+ [periplasm] + L-lysine [periplasm] ⇌ H+ [cytosol] + L-lysine [cytosol]. L-lysine reversible transport via proton symport, periplasmatic, no gene assigned.
- H+ [periplasm] + L-lysine [cytosol] → H+ [cytosol] + L-lysine [periplasm]. L-lysine transport out via proton antiport (cytoplasm to extracellular), periplasmatic, no gene assigned.
- L-lysine [extracellular space] ⇌ L-lysine [periplasm]. L-lysine diffusion extracellular to periplasm, no gene assigned.
- 1,5-Diaminopentane [cytosol] → 1,5-Diaminopentane [periplasm]. 1,5-Diaminopentane (cadaverine) export, periplasmatic, no gene assigned.
- 1-hydroxy S-ibuprofen-glucuronide [extracellular space] ⇌ 1-hydroxy S-ibuprofen-glucuronide [periplasm]. 1-hydroxy S-ibuprofen-glucuronide diffusion extracellular to periplasm, no gene assigned.
- 1-hydroxy S-ibuprofen-glucuronide [periplasm] + H+ [periplasm] → 1-hydroxy S-ibuprofen-glucuronide [cytosol] + H+ [cytosol]. Glucuronate transport in via proton symport (in),1-hydroxy S-ibuprofen-glucuronide, periplasmatic, no gene assigned.
- 1-hydroxy S-ibuprofen [cytosol] → 1-hydroxy S-ibuprofen [periplasm]. beta-glucuronidase reaction product export,1-hydroxy S-ibuprofen, periplasmatic, no gene assigned.
- 1-hydroxy S-ibuprofen [extracellular space] ⇌ 1-hydroxy S-ibuprofen [periplasm]. 1-hydroxy S-ibuprofen diffusion extracellular to periplasm, no gene assigned.
- 1-OH-midazolam-glucuronide [extracellular space] ⇌ 1-OH-midazolam-glucuronide [periplasm]. 1-OH-midazolam-glucuronide diffusion extracellular to periplasm, no gene assigned.
- 1-OH-midazolam-glucuronide [periplasm] + H+ [periplasm] → 1-OH-midazolam-glucuronide [cytosol] + H+ [cytosol]. Glucuronate transport in via proton symport 1-OH-midazolam-glucuronide, periplasmatic, no gene assigned.
- 1-OH-midazolam [cytosol] → 1-OH-midazolam [periplasm]. beta-glucuronidase reaction product export 1-OH-midazolam, periplasmatic, no gene assigned.
- 1-OH-midazolam [extracellular space] ⇌ 1-OH-midazolam [periplasm]. 1-OH-midazolam diffusion extracellular to periplasm, no gene assigned.
- 2-Dehydro-3-deoxy-D-gluconate [extracellular space] ⇌ 2-Dehydro-3-deoxy-D-gluconate [periplasm]. 2-Dehydro-3-deoxy-D-gluconate diffusion extracellular to periplasm, no gene assigned.
- 2-Dehydro-3-deoxy-D-gluconate [periplasm] + H+ [periplasm] ⇌ 2-Dehydro-3-deoxy-D-gluconate [cytosol] + H+ [cytosol]. 2-dehydro-3-deoxy-D-gluconate transport via proton symport, reversible, periplasmatic, no gene assigned.
- 2-Demethylmenaquinone 8 [extracellular space] ⇌ 2-Demethylmenaquinone 8 [periplasm]. 2-Demethylmenaquinone 8 diffusion extracellular to periplasm, no gene assigned.
- 2-Demethylmenaquinone 8 [periplasm] + ATP [cytosol] + H2O [cytosol] → 2-Demethylmenaquinone 8 [cytosol] + ADP [cytosol] + H+ [cytosol] + phosphate [cytosol]. 2-Demethylmenaquinone 8 uptake via ABC transporter, periplasmatic, no gene assigned.
- 2-hydroxy-atorvastatin-acyl-glucuronide [extracellular space] ⇌ 2-hydroxy-atorvastatin-acyl-glucuronide [periplasm]. 2-hydroxy-atorvastatin-acyl-glucuronide diffusion extracellular to periplasm, no gene assigned.
- 2-hydroxy-atorvastatin-acyl-glucuronide [periplasm] + H+ [periplasm] → 2-hydroxy-atorvastatin-acyl-glucuronide [cytosol] + H+ [cytosol]. Glucuronate transport in via proton symport 2-hydroxy-atorvastatin-acyl-glucuronide, periplasmatic, no gene assigned.
- 2-hydroxy-atorvastatin-acid / ortho-hydroxy-atorvastatin acid [cytosol] → 2-hydroxy-atorvastatin-acid / ortho-hydroxy-atorvastatin acid [periplasm]. beta-glucuronidase reaction product export 2-hydroxy-atorvastatin-acid / ortho-hydroxy-atorvastatin acid, periplasmatic, no gene assigned.
- 2-hydroxy-atorvastatin-acid / ortho-hydroxy-atorvastatin acid [extracellular space] ⇌ 2-hydroxy-atorvastatin-acid / ortho-hydroxy-atorvastatin acid [periplasm]. 2-hydroxy-atorvastatin-acid / ortho-hydroxy-atorvastatin acid diffusion extracellular to periplasm, no gene assigned.
- 2-hydroxy-atorvastatin-lactone-glucuronide [extracellular space] ⇌ 2-hydroxy-atorvastatin-lactone-glucuronide [periplasm]. 2-hydroxy-atorvastatin-lactone-glucuronide diffusion extracellular to periplasm, no gene assigned.
- 2-hydroxy-atorvastatin-lactone-glucuronide [periplasm] + H+ [periplasm] → 2-hydroxy-atorvastatin-lactone-glucuronide [cytosol] + H+ [cytosol]. Glucuronate transport in via proton symport 2-hydroxy-atorvastatin-lactone-glucuronide, periplasmatic, no gene assigned.
- 2-hydroxy-atorvastatin-lactone / ortho-hydroxy-atorvastatin lactone [cytosol] → 2-hydroxy-atorvastatin-lactone / ortho-hydroxy-atorvastatin lactone [periplasm]. beta-glucuronidase reaction product export 2-hydroxy-atorvastatin-lactone / ortho-hydroxy-atorvastatin lactone, periplasmatic, no gene assigned.
- 2-hydroxy-atorvastatin-lactone / ortho-hydroxy-atorvastatin lactone [extracellular space] ⇌ 2-hydroxy-atorvastatin-lactone / ortho-hydroxy-atorvastatin lactone [periplasm]. 2-hydroxy-atorvastatin-lactone / ortho-hydroxy-atorvastatin lactone diffusion extracellular to periplasm, no gene assigned.
- 2-hydroxy S-ibuprofen-glucuronide [extracellular space] ⇌ 2-hydroxy S-ibuprofen-glucuronide [periplasm]. 2-hydroxy S-ibuprofen-glucuronide diffusion extracellular to periplasm, no gene assigned.
- 2-hydroxy S-ibuprofen-glucuronide [periplasm] + H+ [periplasm] → 2-hydroxy S-ibuprofen-glucuronide [cytosol] + H+ [cytosol]. Glucuronate transport in via proton symport (in),2-hydroxy S-ibuprofen-glucuronide, periplasmatic, no gene assigned.
- 2-hydroxy-S-ibuprofen [cytosol] → 2-hydroxy-S-ibuprofen [periplasm]. beta-glucuronidase reaction product export,2-hydroxy-S-ibuprofen, periplasmatic, no gene assigned.
- 2-hydroxy-S-ibuprofen [extracellular space] ⇌ 2-hydroxy-S-ibuprofen [periplasm]. 2-hydroxy-S-ibuprofen diffusion extracellular to periplasm, no gene assigned.
- 2-Oxobutanoate [extracellular space] ⇌ 2-Oxobutanoate [periplasm]. 2-Oxobutanoate diffusion extracellular to periplasm, no gene assigned.
- 2-Oxobutanoate [periplasm] + H+ [periplasm] ⇌ 2-Oxobutanoate [cytosol] + H+ [cytosol]. 2-Oxobutanoate transport via proton symport, reversible, periplasmatic, no gene assigned.
- 2-Hydroxy Carbamazepine Glucuronide [extracellular space] ⇌ 2-Hydroxy Carbamazepine Glucuronide [periplasm]. 2-Hydroxy Carbamazepine Glucuronide diffusion extracellular to periplasm, no gene assigned.
- 2-Hydroxy Carbamazepine Glucuronide [periplasm] + H+ [periplasm] → 2-Hydroxy Carbamazepine Glucuronide [cytosol] + H+ [cytosol]. Glucuronate transport in via proton symport 2-Hydroxy Carbamazepine Glucuronide, periplasmatic, no gene assigned.
- 2-Hydroxycarbamazepine [cytosol] → 2-Hydroxycarbamazepine [periplasm]. beta-glucuronidase reaction product export 2-Hydroxycarbamazepine, periplasmatic, no gene assigned.
- 2-Hydroxycarbamazepine [extracellular space] ⇌ 2-Hydroxycarbamazepine [periplasm]. 2-Hydroxycarbamazepine diffusion extracellular to periplasm, no gene assigned.
- 2-Hydroxymetronidazole Glucuronide [extracellular space] ⇌ 2-Hydroxymetronidazole Glucuronide [periplasm]. 2-Hydroxymetronidazole Glucuronide diffusion extracellular to periplasm, no gene assigned.
- 2-Hydroxymetronidazole Glucuronide [periplasm] + H+ [periplasm] → 2-Hydroxymetronidazole Glucuronide [cytosol] + H+ [cytosol]. Glucuronate transport in via proton symport 2-Hydroxymetronidazole Glucuronide, periplasmatic, no gene assigned.
- 2-Hydroxymetronidazole [cytosol] → 2-Hydroxymetronidazole [periplasm]. beta-glucuronidase reaction product export 2-Hydroxymetronidazole, periplasmatic, no gene assigned.
- 2-Hydroxymetronidazole [extracellular space] ⇌ 2-Hydroxymetronidazole [periplasm]. 2-Hydroxymetronidazole diffusion extracellular to periplasm, no gene assigned.
- L-dopa [extracellular space] ⇌ L-dopa [periplasm]. L-dopa diffusion extracellular to periplasm, no gene assigned.
- L-dopa [periplasm] + Dopamine [cytosol] ⇌ L-dopa [cytosol] + Dopamine [periplasm]. L-Dopa/Dopamine antiport, periplasmatic, no gene assigned.
- Dopamine [extracellular space] ⇌ Dopamine [periplasm]. Dopamine diffusion extracellular to periplasm, no gene assigned.
- 3-hydroxy S-ibuprofen-glucuronide [extracellular space] ⇌ 3-hydroxy S-ibuprofen-glucuronide [periplasm]. 3-hydroxy S-ibuprofen-glucuronide diffusion extracellular to periplasm, no gene assigned.
- 3-hydroxy S-ibuprofen-glucuronide [periplasm] + H+ [periplasm] → 3-hydroxy S-ibuprofen-glucuronide [cytosol] + H+ [cytosol]. Glucuronate transport in via proton symport (in),3-hydroxy S-ibuprofen-glucuronide, periplasmatic, no gene assigned.
- 3-hydroxy S-ibuprofen [cytosol] → 3-hydroxy S-ibuprofen [periplasm]. beta-glucuronidase reaction product export,3-hydroxy S-ibuprofen, periplasmatic, no gene assigned.
- 3-hydroxy S-ibuprofen [extracellular space] ⇌ 3-hydroxy S-ibuprofen [periplasm]. 3-hydroxy S-ibuprofen diffusion extracellular to periplasm, no gene assigned.
- 3-methoxy-acetaminophen [cytosol] → 3-methoxy-acetaminophen [periplasm]. beta-glucuronidase reaction product export 3-methoxy-acetaminophen, periplasmatic, no gene assigned.
- 3-methoxy-acetaminophen [extracellular space] ⇌ 3-methoxy-acetaminophen [periplasm]. 3-methoxy-acetaminophen diffusion extracellular to periplasm, no gene assigned.
- 3-Hydroxy Carbamazepine Glucuronide [extracellular space] ⇌ 3-Hydroxy Carbamazepine Glucuronide [periplasm]. 3-Hydroxy Carbamazepine Glucuronide diffusion extracellular to periplasm, no gene assigned.
- 3-Hydroxy Carbamazepine Glucuronide [periplasm] + H+ [periplasm] → 3-Hydroxy Carbamazepine Glucuronide [cytosol] + H+ [cytosol]. Glucuronate transport in via proton symport 3-Hydroxy Carbamazepine Glucuronide, periplasmatic, no gene assigned.
- 3-Hydroxycarbamazepine [cytosol] → 3-Hydroxycarbamazepine [periplasm]. beta-glucuronidase reaction product export 3-Hydroxycarbamazepine, periplasmatic, no gene assigned.
- 3-Hydroxycarbamazepine [extracellular space] ⇌ 3-Hydroxycarbamazepine [periplasm]. 3-Hydroxycarbamazepine diffusion extracellular to periplasm, no gene assigned.
- 3-Hydroxydesloratadine Glucuronide [extracellular space] ⇌ 3-Hydroxydesloratadine Glucuronide [periplasm]. 3-Hydroxydesloratadine Glucuronide diffusion extracellular to periplasm, no gene assigned.
- 3-Hydroxydesloratadine Glucuronide [periplasm] + H+ [periplasm] → 3-Hydroxydesloratadine Glucuronide [cytosol] + H+ [cytosol]. Glucuronate transport in via proton symport 3-Hydroxydesloratadine Glucuronide, periplasmatic, no gene assigned.
- 3-Hydroxydesloratadine [cytosol] → 3-Hydroxydesloratadine [periplasm]. beta-glucuronidase reaction product export 3-Hydroxydesloratadine, periplasmatic, no gene assigned.
- 3-Hydroxydesloratadine [extracellular space] ⇌ 3-Hydroxydesloratadine [periplasm]. 3-Hydroxydesloratadine diffusion extracellular to periplasm, no gene assigned.
- 3-Hydroxy N-Desethylamiodarone Glucuronide (3-Hydroxy_MDEA_Glc) (M15) [extracellular space] ⇌ 3-Hydroxy N-Desethylamiodarone Glucuronide (3-Hydroxy_MDEA_Glc) (M15) [periplasm]. 3-Hydroxy N-Desethylamiodarone Glucuronide (3-Hydroxy_MDEA_Glc) (M15) diffusion extracellular to periplasm, no gene assigned.
- 3-Hydroxy N-Desethylamiodarone Glucuronide (3-Hydroxy_MDEA_Glc) (M15) [periplasm] + H+ [periplasm] → 3-Hydroxy N-Desethylamiodarone Glucuronide (3-Hydroxy_MDEA_Glc) (M15) [cytosol] + H+ [cytosol]. Glucuronate transport in via proton symport 3-Hydroxy N-Desethylamiodarone Glucuronide (3-Hydroxy_MDEA_Glc) (M15), periplasmatic, no gene assigned.
- 3-Hydroxy N-Desethylamiodarone (3-Hydroxy_MDEA) (M8) [cytosol] → 3-Hydroxy N-Desethylamiodarone (3-Hydroxy_MDEA) (M8) [periplasm]. beta-glucuronidase reaction product export 3-Hydroxy N-Desethylamiodarone (3-Hydroxy_MDEA) (M8), periplasmatic, no gene assigned.
- 3-Hydroxy N-Desethylamiodarone (3-Hydroxy_MDEA) (M8) [extracellular space] ⇌ 3-Hydroxy N-Desethylamiodarone (3-Hydroxy_MDEA) (M8) [periplasm]. 3-Hydroxy N-Desethylamiodarone (3-Hydroxy_MDEA) (M8) diffusion extracellular to periplasm, no gene assigned.
- 3-Hydroxymorphinan O-Glucuronide [extracellular space] ⇌ 3-Hydroxymorphinan O-Glucuronide [periplasm]. 3-Hydroxymorphinan O-Glucuronide diffusion extracellular to periplasm, no gene assigned.
- 3-Hydroxymorphinan O-Glucuronide [periplasm] + H+ [periplasm] → 3-Hydroxymorphinan O-Glucuronide [cytosol] + H+ [cytosol]. Glucuronate transport in via proton symport 3-Hydroxymorphinan O-Glucuronide, periplasmatic, no gene assigned.
- 3-Hydroxymorphinan [cytosol] → 3-Hydroxymorphinan [periplasm]. beta-glucuronidase reaction product export 3-Hydroxymorphinan, periplasmatic, no gene assigned.
- 3-Hydroxymorphinan [extracellular space] ⇌ 3-Hydroxymorphinan [periplasm]. 3-Hydroxymorphinan diffusion extracellular to periplasm, no gene assigned.
- 4-Aminobutanoate [extracellular space] ⇌ 4-Aminobutanoate [periplasm]. 4-Aminobutanoate diffusion extracellular to periplasm, no gene assigned.
- 4-Aminobutanoate [periplasm] + H+ [periplasm] → 4-Aminobutanoate [cytosol] + H+ [cytosol]. 4-aminobutyrate reversible transport in via proton symport, irreversible, periplasmatic, no gene assigned.
- 4-Aminobutanoate [cytosol] + L-glutamate [periplasm] ⇌ 4-Aminobutanoate [periplasm] + L-glutamate [cytosol]. 4-aminobutyrate/glutamate antiport, periplasmatic, no gene assigned.
- 4-Aminobenzoate [extracellular space] ⇌ 4-Aminobenzoate [periplasm]. 4-Aminobenzoate diffusion extracellular to periplasm, no gene assigned.
- 4-Aminobenzoate [periplasm] + H+ [periplasm] → 4-Aminobenzoate [cytosol] + H+ [cytosol]. 4-aminobenzoic acid transport via proton symport, periplasmatic, no gene assigned.
- 4-Dehydroxytempol 1-O-Glucuronide [extracellular space] ⇌ 4-Dehydroxytempol 1-O-Glucuronide [periplasm]. 4-Dehydroxytempol 1-O-Glucuronide diffusion extracellular to periplasm, no gene assigned.
- 4-Dehydroxytempol 1-O-Glucuronide [periplasm] + H+ [periplasm] → 4-Dehydroxytempol 1-O-Glucuronide [cytosol] + H+ [cytosol]. Glucuronate transport in via proton symport 4-Dehydroxytempol 1-O-Glucuronide, periplasmatic, no gene assigned.
- 4-Dehydroxytempol [cytosol] → 4-Dehydroxytempol [periplasm]. beta-glucuronidase reaction product export 4-Dehydroxytempol, periplasmatic, no gene assigned.
- 4-Dehydroxytempol [extracellular space] ⇌ 4-Dehydroxytempol [periplasm]. 4-Dehydroxytempol diffusion extracellular to periplasm, no gene assigned.
- 4-OH-midazolam-glucuronide [extracellular space] ⇌ 4-OH-midazolam-glucuronide [periplasm]. 4-OH-midazolam-glucuronide diffusion extracellular to periplasm, no gene assigned.
- 4-OH-midazolam-glucuronide [periplasm] + H+ [periplasm] → 4-OH-midazolam-glucuronide [cytosol] + H+ [cytosol]. Glucuronate transport in via proton symport 4-OH-midazolam-glucuronide, periplasmatic, no gene assigned.
- 4-OH-midazolam [cytosol] → 4-OH-midazolam [periplasm]. beta-glucuronidase reaction product export 4-OH-midazolam, periplasmatic, no gene assigned.
- 4-OH-midazolam [extracellular space] ⇌ 4-OH-midazolam [periplasm]. 4-OH-midazolam diffusion extracellular to periplasm, no gene assigned.
- 4-Hydroxydiclofenac Glucuronide [extracellular space] ⇌ 4-Hydroxydiclofenac Glucuronide [periplasm]. 4-Hydroxydiclofenac Glucuronide diffusion extracellular to periplasm, no gene assigned.
- 4-Hydroxydiclofenac Glucuronide [periplasm] + H+ [periplasm] → 4-Hydroxydiclofenac Glucuronide [cytosol] + H+ [cytosol]. Glucuronate transport in via proton symport 4-Hydroxydiclofenac Glucuronide, periplasmatic, no gene assigned.
- 4-Hydroxydiclofenac [cytosol] → 4-Hydroxydiclofenac [periplasm]. beta-glucuronidase reaction product export 4-Hydroxydiclofenac, periplasmatic, no gene assigned.
- 4-Hydroxydiclofenac [extracellular space] ⇌ 4-Hydroxydiclofenac [periplasm]. 4-Hydroxydiclofenac diffusion extracellular to periplasm, no gene assigned.
- 4-Hydroxybenzyl Ketoprofen Glucuronide [extracellular space] ⇌ 4-Hydroxybenzyl Ketoprofen Glucuronide [periplasm]. 4-Hydroxybenzyl Ketoprofen Glucuronide diffusion extracellular to periplasm, no gene assigned.
- 4-Hydroxybenzyl Ketoprofen Glucuronide [periplasm] + H+ [periplasm] → 4-Hydroxybenzyl Ketoprofen Glucuronide [cytosol] + H+ [cytosol]. Glucuronate transport in via proton symport 4-Hydroxybenzyl Ketoprofen Glucuronide, periplasmatic, no gene assigned.
- 4-Hydroxybenzyl Ketoprofen [cytosol] → 4-Hydroxybenzyl Ketoprofen [periplasm]. beta-glucuronidase reaction product export 4-Hydroxybenzyl Ketoprofen, periplasmatic, no gene assigned.
- 4-Hydroxybenzyl Ketoprofen [extracellular space] ⇌ 4-Hydroxybenzyl Ketoprofen [periplasm]. 4-Hydroxybenzyl Ketoprofen diffusion extracellular to periplasm, no gene assigned.
- 4-Hydroxy Levamisole Glucuronide [extracellular space] ⇌ 4-Hydroxy Levamisole Glucuronide [periplasm]. 4-Hydroxy Levamisole Glucuronide diffusion extracellular to periplasm, no gene assigned.
- 4-Hydroxy Levamisole Glucuronide [periplasm] + H+ [periplasm] → 4-Hydroxy Levamisole Glucuronide [cytosol] + H+ [cytosol]. Glucuronate transport in via proton symport 4-Hydroxy Levamisole Glucuronide, periplasmatic, no gene assigned.
- 4-Hydroxy Levamisole (M1) [cytosol] → 4-Hydroxy Levamisole (M1) [periplasm]. beta-glucuronidase reaction product export 4-Hydroxy Levamisole (M1), periplasmatic, no gene assigned.
- 4-Hydroxy Levamisole (M1) [extracellular space] ⇌ 4-Hydroxy Levamisole (M1) [periplasm]. 4-Hydroxy Levamisole (M1) diffusion extracellular to periplasm, no gene assigned.
- 4-Hydroxymethamphetamine Glucuronide [extracellular space] ⇌ 4-Hydroxymethamphetamine Glucuronide [periplasm]. 4-Hydroxymethamphetamine Glucuronide diffusion extracellular to periplasm, no gene assigned.
- 4-Hydroxymethamphetamine Glucuronide [periplasm] + H+ [periplasm] → 4-Hydroxymethamphetamine Glucuronide [cytosol] + H+ [cytosol]. Glucuronate transport in via proton symport 4-Hydroxymethamphetamine Glucuronide, periplasmatic, no gene assigned.
- 4-Hydroxymethamphetamine [cytosol] → 4-Hydroxymethamphetamine [periplasm]. beta-glucuronidase reaction product export 4-Hydroxymethamphetamine, periplasmatic, no gene assigned.
- 4-Hydroxymethamphetamine [extracellular space] ⇌ 4-Hydroxymethamphetamine [periplasm]. 4-Hydroxymethamphetamine diffusion extracellular to periplasm, no gene assigned.
- 4-Hydroxypropranolol Glucuronide [extracellular space] ⇌ 4-Hydroxypropranolol Glucuronide [periplasm]. 4-Hydroxypropranolol Glucuronide diffusion extracellular to periplasm, no gene assigned.
- 4-Hydroxypropranolol Glucuronide [periplasm] + H+ [periplasm] → 4-Hydroxypropranolol Glucuronide [cytosol] + H+ [cytosol]. Glucuronate transport in via proton symport 4-Hydroxypropranolol Glucuronide, periplasmatic, no gene assigned.
- 4-Hydroxypropanolol [cytosol] → 4-Hydroxypropanolol [periplasm]. beta-glucuronidase reaction product export 4-Hydroxypropanolol, periplasmatic, no gene assigned.
- 4-Hydroxypropanolol [extracellular space] ⇌ 4-Hydroxypropanolol [periplasm]. 4-Hydroxypropanolol diffusion extracellular to periplasm, no gene assigned.
- 4-Hydroxy Triazolam Glucuronide [extracellular space] ⇌ 4-Hydroxy Triazolam Glucuronide [periplasm]. 4-Hydroxy Triazolam Glucuronide diffusion extracellular to periplasm, no gene assigned.
- 4-Hydroxy Triazolam Glucuronide [periplasm] + H+ [periplasm] → 4-Hydroxy Triazolam Glucuronide [cytosol] + H+ [cytosol]. Glucuronate transport in via proton symport 4-Hydroxy Triazolam Glucuronide, periplasmatic, no gene assigned.
- 4-Hydroxytriazolam [cytosol] → 4-Hydroxytriazolam [periplasm]. beta-glucuronidase reaction product export 4-Hydroxytriazolam, periplasmatic, no gene assigned.
- 4-Hydroxytriazolam [extracellular space] ⇌ 4-Hydroxytriazolam [periplasm]. 4-Hydroxytriazolam diffusion extracellular to periplasm, no gene assigned.
- 4-Hydroxyvoriconazole Glucuronide [extracellular space] ⇌ 4-Hydroxyvoriconazole Glucuronide [periplasm]. 4-Hydroxyvoriconazole Glucuronide diffusion extracellular to periplasm, no gene assigned.
- 4-Hydroxyvoriconazole Glucuronide [periplasm] + H+ [periplasm] → 4-Hydroxyvoriconazole Glucuronide [cytosol] + H+ [cytosol]. Glucuronate transport in via proton symport 4-Hydroxyvoriconazole Glucuronide, periplasmatic, no gene assigned.
- 4-Hydroxyvoriconazole [cytosol] → 4-Hydroxyvoriconazole [periplasm]. beta-glucuronidase reaction product export 4-Hydroxyvoriconazole, periplasmatic, no gene assigned.
- 4-Hydroxyvoriconazole [extracellular space] ⇌ 4-Hydroxyvoriconazole [periplasm]. 4-Hydroxyvoriconazole diffusion extracellular to periplasm, no gene assigned.
- 5-Aminosalicylic Acid (Mesalamine) [extracellular space] ⇌ 5-Aminosalicylic Acid (Mesalamine) [periplasm]. 5-aminosalicylic acid (Mesalamine) diffusion extracellular to periplasm, no gene assigned.
- 5-Aminosalicylic Acid (Mesalamine) [periplasm] ⇌ 5-Aminosalicylic Acid (Mesalamine) [cytosol]. 5-aminosalicylic acid permease, periplasmatic, no gene assigned.
- 5-Fluorouracil [extracellular space] ⇌ 5-Fluorouracil [periplasm]. 5-Fluorouracil diffusion extracellular to periplasm, no gene assigned.
- 5-Fluorouracil [periplasm] ⇌ 5-Fluorouracil [cytosol]. 5-Fluorouracil transport via Faciliated Diffusion, periplasmatic, no gene assigned.
- 5-Methyltetrahydrofolate [extracellular space] ⇌ 5-Methyltetrahydrofolate [periplasm]. 5-Methyltetrahydrofolate diffusion extracellular to periplasm, no gene assigned.
- 5-hydroxy-fluvastatin-glucuronide [extracellular space] ⇌ 5-hydroxy-fluvastatin-glucuronide [periplasm]. 5-hydroxy-fluvastatin-glucuronide diffusion extracellular to periplasm, no gene assigned.
- 5-hydroxy-fluvastatin-glucuronide [periplasm] + H+ [periplasm] → 5-hydroxy-fluvastatin-glucuronide [cytosol] + H+ [cytosol]. Glucuronate transport in via proton symport 5-hydroxy-fluvastatin-glucuronide, periplasmatic, no gene assigned.
- 5-hydroxy-fluvastatin [cytosol] → 5-hydroxy-fluvastatin [periplasm]. beta-glucuronidase reaction product export 5-hydroxy-fluvastatin, periplasmatic, no gene assigned.
- 5-hydroxy-fluvastatin [extracellular space] ⇌ 5-hydroxy-fluvastatin [periplasm]. 5-hydroxy-fluvastatin diffusion extracellular to periplasm, no gene assigned.
- 5-Hydroxy-Sulfapyridine-O-Glucuronide [extracellular space] ⇌ 5-Hydroxy-Sulfapyridine-O-Glucuronide [periplasm]. 5-Hydroxy-Sulfapyridine-O-Glucuronide diffusion extracellular to periplasm, no gene assigned.
- 5-Hydroxy-Sulfapyridine-O-Glucuronide [periplasm] + H+ [periplasm] → 5-Hydroxy-Sulfapyridine-O-Glucuronide [cytosol] + H+ [cytosol]. Glucuronate transport in via proton symport 5-Hydroxy-Sulfapyridine-O-Glucuronide, periplasmatic, no gene assigned.
- 5-Hydroxy-Sulfapyridine [cytosol] → 5-Hydroxy-Sulfapyridine [periplasm]. beta-glucuronidase reaction product export 5-Hydroxy-Sulfapyridine, periplasmatic, no gene assigned.
- 5-Hydroxy-Sulfapyridine [extracellular space] ⇌ 5-Hydroxy-Sulfapyridine [periplasm]. 5-Hydroxy-Sulfapyridine diffusion extracellular to periplasm, no gene assigned.
- 6-beta-OH-gliclazide-glucuronide [extracellular space] ⇌ 6-beta-OH-gliclazide-glucuronide [periplasm]. 6-beta-OH-gliclazide-glucuronide diffusion extracellular to periplasm, no gene assigned.
- 6-beta-OH-gliclazide-glucuronide [periplasm] + H+ [periplasm] → 6-beta-OH-gliclazide-glucuronide [cytosol] + H+ [cytosol]. Glucuronate transport in via proton symport 6-beta-OH-gliclazide-glucuronide, periplasmatic, no gene assigned.
- 6-beta-OH-gliclazide [cytosol] → 6-beta-OH-gliclazide [periplasm]. beta-glucuronidase reaction product export 6-beta-OH-gliclazide, periplasmatic, no gene assigned.
- 6-beta-OH-gliclazide [extracellular space] ⇌ 6-beta-OH-gliclazide [periplasm]. 6-beta-OH-gliclazide diffusion extracellular to periplasm, no gene assigned.
- 6-hydroxy-fluvastatin-glucuronide [extracellular space] ⇌ 6-hydroxy-fluvastatin-glucuronide [periplasm]. 6-hydroxy-fluvastatin-glucuronide diffusion extracellular to periplasm, no gene assigned.
- 6-hydroxy-fluvastatin-glucuronide [periplasm] + H+ [periplasm] → 6-hydroxy-fluvastatin-glucuronide [cytosol] + H+ [cytosol]. Glucuronate transport in via proton symport 6-hydroxy-fluvastatin-glucuronide, periplasmatic, no gene assigned.
- 6-hydroxy-fluvastatin [cytosol] → 6-hydroxy-fluvastatin [periplasm]. beta-glucuronidase reaction product export 6-hydroxy-fluvastatin, periplasmatic, no gene assigned.
- 6-hydroxy-fluvastatin [extracellular space] ⇌ 6-hydroxy-fluvastatin [periplasm]. 6-hydroxy-fluvastatin diffusion extracellular to periplasm, no gene assigned.
- 7-Aminoclonazepam [extracellular space] ⇌ 7-Aminoclonazepam [periplasm]. 7-Aminoclonazepam diffusion extracellular to periplasm, no gene assigned.
- 7-beta-OH-gliclazide-glucuronide [extracellular space] ⇌ 7-beta-OH-gliclazide-glucuronide [periplasm]. 7-beta-OH-gliclazide-glucuronide diffusion extracellular to periplasm, no gene assigned.
- 7-beta-OH-gliclazide-glucuronide [periplasm] + H+ [periplasm] → 7-beta-OH-gliclazide-glucuronide [cytosol] + H+ [cytosol]. Glucuronate transport in via proton symport (in),7-beta-OH-gliclazide-glucuronide, periplasmatic, no gene assigned.
- 7-beta-OH-gliclazide [cytosol] → 7-beta-OH-gliclazide [periplasm]. beta-glucuronidase reaction product export,7-beta-OH-gliclazide, periplasmatic, no gene assigned.
- 7-beta-OH-gliclazide [extracellular space] ⇌ 7-beta-OH-gliclazide [periplasm]. 7-beta-OH-gliclazide diffusion extracellular to periplasm, no gene assigned.
- 7-Dehydrochenodeoxycholate [extracellular space] ⇌ 7-Dehydrochenodeoxycholate [periplasm]. 7-Dehydrochenodeoxycholate diffusion extracellular to periplasm, no gene assigned.
- 3alpha,12alpha-Dihydroxy-7-oxo-5beta-cholanate [extracellular space] ⇌ 3alpha,12alpha-Dihydroxy-7-oxo-5beta-cholanate [periplasm]. 3alpha,12alpha-Dihydroxy-7-oxo-5beta-cholanate diffusion extracellular to periplasm, no gene assigned.
- 3alpha,12alpha-Dihydroxy-7-oxo-5beta-cholanate [periplasm] + H+ [periplasm] ⇌ 3alpha,12alpha-Dihydroxy-7-oxo-5beta-cholanate [cytosol] + H+ [cytosol]. Bile acid transport, 7-Dehydrocholate, periplasmatic, no gene assigned.
- 7-hydroxy-Efavirenz Glucuronide [extracellular space] ⇌ 7-hydroxy-Efavirenz Glucuronide [periplasm]. 7-hydroxy-Efavirenz Glucuronide diffusion extracellular to periplasm, no gene assigned.
- 7-hydroxy-Efavirenz Glucuronide [periplasm] + H+ [periplasm] → 7-hydroxy-Efavirenz Glucuronide [cytosol] + H+ [cytosol]. Glucuronate transport in via proton symport 7-hydroxy-Efavirenz Glucuronide, periplasmatic, no gene assigned.
- 7-hydroxy-Efavirenz [cytosol] → 7-hydroxy-Efavirenz [periplasm]. beta-glucuronidase reaction product export 7-hydroxy-Efavirenz, periplasmatic, no gene assigned.
- 7-hydroxy-Efavirenz [extracellular space] ⇌ 7-hydroxy-Efavirenz [periplasm]. 7-hydroxy-Efavirenz diffusion extracellular to periplasm, no gene assigned.
- 8,14-Dihydroxyefavirenz Glucuronide [extracellular space] ⇌ 8,14-Dihydroxyefavirenz Glucuronide [periplasm]. 8,14-Dihydroxyefavirenz Glucuronide diffusion extracellular to periplasm, no gene assigned.
- 8,14-Dihydroxyefavirenz Glucuronide [periplasm] + H+ [periplasm] → 8,14-Dihydroxyefavirenz Glucuronide [cytosol] + H+ [cytosol]. Glucuronate transport in via proton symport 8 14-Dihydroxyefavirenz Glucuronide, periplasmatic, no gene assigned.
- 8,14-Dihydroxyefavirenz [cytosol] → 8,14-Dihydroxyefavirenz [periplasm]. beta-glucuronidase reaction product export 8 14-Dihydroxyefavirenz, periplasmatic, no gene assigned.
- 8,14-Dihydroxyefavirenz [extracellular space] ⇌ 8,14-Dihydroxyefavirenz [periplasm]. 8,14-Dihydroxyefavirenz diffusion extracellular to periplasm, no gene assigned.
- 8-hydroxy-Efavirenz Glucuronide [extracellular space] ⇌ 8-hydroxy-Efavirenz Glucuronide [periplasm]. 8-hydroxy-Efavirenz Glucuronide diffusion extracellular to periplasm, no gene assigned.
- 8-hydroxy-Efavirenz Glucuronide [periplasm] + H+ [periplasm] → 8-hydroxy-Efavirenz Glucuronide [cytosol] + H+ [cytosol]. Glucuronate transport in via proton symport 8-hydroxy-Efavirenz Glucuronide, periplasmatic, no gene assigned.
- 8-hydroxy-Efavirenz [cytosol] → 8-hydroxy-Efavirenz [periplasm]. beta-glucuronidase reaction product export 8-hydroxy-Efavirenz, periplasmatic, no gene assigned.
- 8-hydroxy-Efavirenz [extracellular space] ⇌ 8-hydroxy-Efavirenz [periplasm]. 8-hydroxy-Efavirenz diffusion extracellular to periplasm, no gene assigned.
- N-Acetyl-5-Aminosalicylic Acid [cytosol] ⇌ N-Acetyl-5-Aminosalicylic Acid [periplasm]. N-Acetyl-5-Aminosalicylic Acid permease, periplasmatic, no gene assigned.
- N-Acetyl-5-Aminosalicylic Acid [extracellular space] ⇌ N-Acetyl-5-Aminosalicylic Acid [periplasm]. N-Acetyl-5-Aminosalicylic Acid diffusion extracellular to periplasm, no gene assigned.
- Acetaldehyde [extracellular space] ⇌ Acetaldehyde [periplasm]. acetaldehyde diffusion extracellular to periplasm, no gene assigned.
- Acetaldehyde [periplasm] ⇌ Acetaldehyde [cytosol]. Acetaldehyde Reversible Transport, periplasmatic, no gene assigned.
- N-acetyl-D-glucosamine [extracellular space] ⇌ N-acetyl-D-glucosamine [periplasm]. N-acetyl-D-glucosamine diffusion extracellular to periplasm, no gene assigned.
- N-acetyl-D-glucosamine [periplasm] + Phosphoenolpyruvate [cytosol] → N-acetyl-D-glucosamine 6-phosphate(2-) [cytosol] + Pyruvate [cytosol]. N-Acetyl-D-glucosamine transport via PEP:Pyr PTS, periplasmatic, no gene assigned.
- N-Acetylisoniazid [cytosol] ⇌ N-Acetylisoniazid [periplasm]. N-Acetylisoniazid permease, periplasmatic, no gene assigned.
- N-Acetylisoniazid [extracellular space] ⇌ N-Acetylisoniazid [periplasm]. N-Acetylisoniazid diffusion extracellular to periplasm, no gene assigned.
- Acetaminophen glucuronide [extracellular space] ⇌ Acetaminophen glucuronide [periplasm]. Acetaminophen glucuronide diffusion extracellular to periplasm, no gene assigned.
- Acetaminophen glucuronide [periplasm] + H+ [periplasm] → Acetaminophen glucuronide [cytosol] + H+ [cytosol]. Glucuronate transport in via proton symport Acetaminophen glucuronide, periplasmatic, no gene assigned.
- Acetaminophen Glucuronide [extracellular space] ⇌ Acetaminophen Glucuronide [periplasm]. Acetaminophen Glucuronide diffusion extracellular to periplasm, no gene assigned.
- Acetaminophen Glucuronide [periplasm] + H+ [periplasm] → Acetaminophen Glucuronide [cytosol] + H+ [cytosol]. Glucuronate transport in via proton symport Acetaminophen Glucuronide, periplasmatic, no gene assigned.
- acetaminophen/ paracetamol [cytosol] → acetaminophen/ paracetamol [periplasm]. beta-glucuronidase reaction product export Acetaminophen, periplasmatic, no gene assigned.
- acetaminophen/ paracetamol [extracellular space] ⇌ acetaminophen/ paracetamol [periplasm]. acetaminophen/ paracetamol diffusion extracellular to periplasm, no gene assigned.
- Acetyl 4-Aminobenzoylglycine Glucuronide [extracellular space] ⇌ Acetyl 4-Aminobenzoylglycine Glucuronide [periplasm]. Acetyl 4-Aminobenzoylglycine Glucuronide diffusion extracellular to periplasm, no gene assigned.
- Acetyl 4-Aminobenzoylglycine Glucuronide [periplasm] + H+ [periplasm] → Acetyl 4-Aminobenzoylglycine Glucuronide [cytosol] + H+ [cytosol]. Glucuronate transport in via proton symport Acetyl 4-Aminobenzoylglycine Glucuronide, periplasmatic, no gene assigned.
- Acetyl 4-Aminobenzoylglycine [cytosol] → Acetyl 4-Aminobenzoylglycine [periplasm]. beta-glucuronidase reaction product export Acetyl 4-Aminobenzoylglycine, periplasmatic, no gene assigned.
- Acetyl 4-Aminobenzoylglycine [extracellular space] ⇌ Acetyl 4-Aminobenzoylglycine [periplasm]. Acetyl 4-Aminobenzoylglycine diffusion extracellular to periplasm, no gene assigned.
- Acetate [extracellular space] ⇌ Acetate [periplasm]. acetate diffusion extracellular to periplasm, no gene assigned.
- Acetate [periplasm] ⇌ Acetate [cytosol]. acetate transporter, periplasmatic, no gene assigned.
- Adenosine [extracellular space] ⇌ Adenosine [periplasm]. Adenosine diffusion extracellular to periplasm, no gene assigned.
- Adenosine [periplasm] + H+ [periplasm] ⇌ Adenosine [cytosol] + H+ [cytosol]. Adenosine Transport Cnt3, periplasmatic, no gene assigned.
- Adenosylcobalamin [extracellular space] ⇌ Adenosylcobalamin [periplasm]. Adenosylcobalamin diffusion extracellular to periplasm, no gene assigned.
- Adenosylcobalamin [periplasm] + ATP [cytosol] + H2O [cytosol] → Adenosylcobalamin [cytosol] + ADP [cytosol] + H+ [cytosol] + phosphate [cytosol]. Adenosylcobalamin transport via ABC system, periplasmatic, no gene assigned.
- Adenosylcobalamin [cytosol] → Adenosylcobalamin [periplasm]. Release of B12 by SIMPle Diffusion, periplasmatic, no gene assigned.
- 2-Oxoglutarate [extracellular space] ⇌ 2-Oxoglutarate [periplasm]. 2-Oxoglutarate diffusion extracellular to periplasm, no gene assigned.
- 2-Oxoglutarate [periplasm] + H+ [periplasm] ⇌ 2-Oxoglutarate [cytosol] + H+ [cytosol]. 2-oxoglutarate reversible transport via symport, periplasmatic, no gene assigned.
- L-alanyl-L-aspartate [extracellular space] ⇌ L-alanyl-L-aspartate [periplasm]. L-alanyl-L-aspartate diffusion extracellular to periplasm, no gene assigned.
- L-alanyl-L-aspartate [periplasm] + ATP [cytosol] + H2O [cytosol] → ADP [cytosol] + L-alanyl-L-aspartate [cytosol] + H+ [cytosol] + phosphate [cytosol]. L-alanyl-L-aspartate transport via ABC system, periplasmatic, no gene assigned.